# Pyruvate metabolism - Mycobacterium tuberculosis H37Ra
KEGG pathway mra00620
Organism: Mycobacterium tuberculosis H37Ra (Prokaryotes > Bacteria > Actinomycetota > Mycobacterium)
Genes are placed on KEGG's reference pathway by orthology. The organism may not use every step.
Class: Metabolism > Carbohydrate metabolism

## Pyruvate oxidation, pyruvate => acetyl-CoA (module M00307, complete in this genome)
1) Pyruvate + Thiamin diphosphate => 2-(alpha-Hydroxyethyl)thiamine diphosphate. Pyruvate + Thiamin diphosphate <=> 2-(alpha-Hydroxyethyl)thiamine diphosphate + CO2 (R00014, EC 1.2.4.1). Catalysed by pyruvate dehydrogenase E1 component: aceE (MRA_2261).
2) 2-(alpha-Hydroxyethyl)thiamine diphosphate + Enzyme N6-(lipoyl)lysine <=> [Dihydrolipoyllysine-residue acetyltransferase] S-acetyldihydrolipoyllysine + Thiamin diphosphate (R03270, EC 1.2.4.1). Catalysed by pyruvate dehydrogenase E1 component: aceE.
3) [Dihydrolipoyllysine-residue acetyltransferase] S-acetyldihydrolipoyllysine <=> Acetyl-CoA + Enzyme N6-(dihydrolipoyl)lysine. Acetyl-CoA + Enzyme N6-(dihydrolipoyl)lysine <=> CoA + [Dihydrolipoyllysine-residue acetyltransferase] S-acetyldihydrolipoyllysine (R02569, EC 2.3.1.12). Catalysed by pyruvate dehydrogenase E2 component (dihydrolipoyllysine-residue acetyltransferase): dlaT (MRA_2231).
Alternative to steps 1-3: Pyruvate => Acetyl-CoA. Pyruvate + CoA + NAD+ <=> Acetyl-CoA + CO2 + NADH + H+ (R00209, EC 1.2.1.104). Catalysed by pyruvate dehydrogenase E1 component: aceE; dihydrolipoyl dehydrogenase: lpd (MRA_0468); pyruvate dehydrogenase E2 component (dihydrolipoyllysine-residue acetyltransferase): dlaT. Alternatively: 2 Reduced ferredoxin + Acetyl-CoA + CO2 + 2 H+ <=> 2 Oxidized ferredoxin + Pyruvate + CoA (R01196, EC 1.2.7.11). Catalysed by 2-oxoglutarate/2-oxoacid ferredoxin oxidoreductase subunit alpha: MRA_2481; 2-oxoglutarate/2-oxoacid ferredoxin oxidoreductase subunit beta: MRA_2480.
4) Enzyme N6-(dihydrolipoyl)lysine <=> Enzyme N6-(lipoyl)lysine. Enzyme N6-(dihydrolipoyl)lysine + NAD+ <=> Enzyme N6-(lipoyl)lysine + NADH + H+ (R07618, EC 1.8.1.4). Catalysed by dihydrolipoyl dehydrogenase: lpd.

## Phosphate acetyltransferase-acetate kinase pathway, acetyl-CoA => acetate (module M00579, complete in this genome)
1) Acetyl-CoA <=> Acetyl phosphate. Acetyl-CoA + Orthophosphate <=> CoA + Acetyl phosphate (R00230, EC 2.3.1.8). Catalysed by phosphate acetyltransferase: pta (MRA_0414).
2) Acetyl phosphate <=> Acetate. ATP + Acetate <=> ADP + Acetyl phosphate (R00315, EC 2.7.2.1). Catalysed by acetate kinase: ackA (MRA_0415).

## Further reactions
Pyruvate <=> Phosphoenolpyruvate. ATP + Pyruvate + Orthophosphate <=> AMP + Phosphoenolpyruvate + Diphosphate (R00206, EC 2.7.9.1). Catalysed by pyruvate, orthophosphate dikinase: ppdK (MRA_1136).
Oxaloacetate <=> (S)-Malate. (S)-Malate + NAD+ <=> Oxaloacetate + NADH + H+ (R00342, EC 1.1.1.37). Catalysed by malate dehydrogenase: mdh (MRA_1249).
Phosphoenolpyruvate => Pyruvate. ATP + Pyruvate <=> ADP + Phosphoenolpyruvate (R00200, EC 2.7.1.40). Catalysed by pyruvate kinase: pykA (MRA_1627).
Acetyl phosphate => Acetate. Acetyl phosphate + H2O <=> Acetate + Orthophosphate (R00317, EC 3.6.1.7). Catalysed by acylphosphatase: acyP (MRA_2948).
Acetate <=> Acetyl adenylate. ATP + Acetate <=> Diphosphate + Acetyl adenylate (R00316, EC 6.2.1.1). Catalysed by acetyl-CoA synthetase: acs (MRA_3702).
Acetyl adenylate <=> Acetyl-CoA. Acetyl adenylate + CoA <=> AMP + Acetyl-CoA (R00236, EC 6.2.1.1). Catalysed by acetyl-CoA synthetase: acs.
Acetyl-CoA => Acetoacetyl-CoA. 2 Acetyl-CoA <=> CoA + Acetoacetyl-CoA (R00238, EC 2.3.1.16, 2.3.1.9). Catalysed by acetyl-CoA C-acetyltransferase: fadA2 (MRA_0252), fadA (MRA_0867), MRA_0921, fadA3 (MRA_1084), fadA4 (MRA_1331), MRA_1878, ltp3 (MRA_3562); acetyl-CoA acyltransferase: fadA5 (MRA_3585), fadA6 (MRA_3595).
Acetyl-CoA => (S)-Malate. (S)-Malate + CoA <=> Acetyl-CoA + H2O + Glyoxylate (R00472, EC 2.3.3.9). Catalysed by malate synthase: glcB (MRA_1848).
(S)-Malate <=> Pyruvate. (S)-Malate + NAD+ <=> Pyruvate + CO2 + NADH + H+ (R00214, EC 1.1.1.38). Catalysed by malate dehydrogenase (oxaloacetate-decarboxylating): mez (MRA_2352).
Pyruvate => Oxaloacetate. ATP + Pyruvate + HCO3- <=> ADP + Orthophosphate + Oxaloacetate (R00344, EC 6.4.1.1). Catalysed by pyruvate carboxylase: pca (MRA_2995).
Acetyl-CoA => Malonyl-CoA. ATP + Acetyl-CoA + HCO3- <=> ADP + Orthophosphate + Malonyl-CoA (R00742, EC 6.4.1.2). Catalysed by acetyl-CoA carboxylase biotin carboxyl carrier protein: MRA_3260; acetyl-CoA/propionyl-CoA/long-chain acyl-CoA carboxylase, biotin carboxylase, biotin carboxyl carrier protein: accA3 (MRA_3326); acetyl-CoA/propionyl-CoA carboxylase carboxyl transferase subunit: accD6 (MRA_2267).
Acetyl-CoA => alpha-Isopropylmalate. alpha-Isopropylmalate + CoA <=> Acetyl-CoA + 3-Methyl-2-oxobutanoic acid + H2O (R01213, EC 2.3.3.13). Catalysed by 2-isopropylmalate synthase: leuA (MRA_3747).
Phosphoenolpyruvate => Pyruvate. Nucleoside triphosphate + Pyruvate <=> NDP + Phosphoenolpyruvate (R02320, EC 2.7.1.40). Catalysed by pyruvate kinase: pykA.
Oxaloacetate <=> Phosphoenolpyruvate. GTP + Oxaloacetate <=> GDP + Phosphoenolpyruvate + CO2 (R00431, EC 4.1.1.32). Catalysed by phosphoenolpyruvate carboxykinase (GTP): pckA (MRA_0219).
Oxaloacetate <=> Phosphoenolpyruvate. ITP + Oxaloacetate <=> IDP + Phosphoenolpyruvate + CO2 (R00726, EC 4.1.1.32). Catalysed by phosphoenolpyruvate carboxykinase (GTP): pckA.
(S)-Malate <=> Fumarate. (S)-Malate <=> Fumarate + H2O (R01082, EC 4.2.1.2). Catalysed by fumarate hydratase, class II: fumC (MRA_1109).
Fumarate => Succinate. Quinone + Succinate <=> Hydroquinone + Fumarate (R02164, EC 1.3.5.1). Catalysed by succinate dehydrogenase flavoprotein subunit: frdA (MRA_1564); succinate dehydrogenase iron-sulfur subunit: frdB (MRA_1565); succinate dehydrogenase subunit C: frdC (MRA_1566); succinate dehydrogenase subunit D: frdD (MRA_1567).
(S)-Malate <=> Oxaloacetate. (S)-Malate + FAD <=> Oxaloacetate + FADH2 (R01257, EC 1.1.5.4). Catalysed by malate dehydrogenase (quinone): mqo (MRA_2875).
(S)-Lactate => Pyruvate. (S)-Lactate + 2 Ferricytochrome c <=> Pyruvate + 2 Ferrocytochrome c + 2 H+ (R00196, EC 1.1.2.3). Catalysed by L-lactate dehydrogenase (cytochrome): lldD2 (MRA_1883).
Ethanol <=> Acetaldehyde. Ethanol + NADP+ <=> Acetaldehyde + NADPH + H+ (R00746, EC 1.1.1.2). Catalysed by alcohol dehydrogenase (NADP+): adhC (MRA_3077).
Acetaldehyde <=> Acetyl-CoA. Acetaldehyde + CoA + NAD+ <=> Acetyl-CoA + NADH + H+ (R00228, EC 1.2.1.10). Catalysed by acetaldehyde dehydrogenase: mhpF (MRA_3574).
Acetaldehyde <=> Acetate. Acetaldehyde + NAD+ + H2O <=> Acetate + NADH + H+ (R00710, EC 1.2.1.3). Catalysed by aldehyde dehydrogenase (NAD+): MRA_0154, MRA_0231, aldA (MRA_0777).
Acetaldehyde <=> Acetate. Acetaldehyde + NADP+ + H2O <=> Acetate + NADPH + H+ (R00711, EC 1.2.1.-). Catalysed by aldehyde dehydrogenase: MRA_0464.
Ethanol <=> Acetaldehyde. Ethanol + NAD+ <=> Acetaldehyde + NADH + H+ (R00754, EC 1.1.1.1). Catalysed by alcohol dehydrogenase: adh (MRA_1542); S-(hydroxymethyl)glutathione dehydrogenase / alcohol dehydrogenase: adhB (MRA_0771); alcohol dehydrogenase, propanol-preferring: adhA (MRA_1873).
(R)-S-Lactoylglutathione => (R)-Lactate. (R)-S-Lactoylglutathione + H2O <=> Glutathione + (R)-Lactate (R01736, EC 3.1.2.6). Catalysed by hydroxyacylglutathione hydrolase: MRA_2610.

## Modules complete in this genome
Phosphate acetyltransferase-acetate kinase pathway, acetyl-CoA => acetate (M00579)
Pyruvate oxidation, pyruvate => acetyl-CoA (M00307)
